AGORA2 Escherichia coli KTE224: N-glycan degradation
Organism: Escherichia coli KTE224
7 reactions and 6 genes.

1. CMP-N-acetylneuraminate:alpha-N-acetylneuraminyl-2,3-beta-D-galactoside alpha-2,8-N-acetylneuraminyltransferase
   CMP-N-acetyl-beta-neuraminate(2-) + alpha-N-acetylneuraminosyl-(2->3)-beta-D-galactosyl-(1->4)-beta-D-glucosylceramide(1-) <-> CMP + GD3 + H+  (cytosol)
   Genes: A17M_RS17990

2. CMP-N-acetylneuraminate:alpha-N-acetylneuraminyl-2,3-beta-D-galactoside alpha-2,8-N-acetylneuraminyltransferase
   alpha-N-Acetylneuraminyl-2,3-beta-D-galactosyl-R + CMP-N-acetyl-beta-neuraminate(2-) <-> alpha-N-Acetylneuraminyl-2,8-alpha-N-acetylneuraminyl-2,3-beta-D- galactosyl-R + CMP + H+  (cytosol)
   Genes: A17M_RS17990

3. Acylneuraminyl hydrolase
   N-acetylneuraminate + GT1b <-> GQ1 + H2O  (cytosol)
   Genes: WP_000871488.1

4. Acylneuraminyl hydrolase
   N-acetylneuraminate + D-galactosyl-N-acylsphingosine + H+ <-> N-Acetylneuraminyl-Galactosylceramide + H2O  (cytosol)
   Genes: WP_000871488.1

5. beta-L-galactose-1-phosphate phosphohydrolase
   D-galactopyranose 1-phosphate + H2O <-> L-Galactose + phosphate  (cytosol)
   Genes: WP_001350296.1

6. D-Galactosyl-N-acetyl-D-galactosaminyl-(N-acetylneuraminyl)-D- galactosyl-D-glucosylceramide galactohydrolase
   ganglioside GM1 + H2O <-> N-Acetyl-D-galactosaminyl-1,4-beta-N-acetylneuraminyl-2,3-alpha-D- galactosyl-1,4-beta-D-glucosylceramide + D-Galactose  (cytosol)
   Genes: A17M_RS18295

7. UDP-alpha-D-galactose:D-galactosyl-(1->4)-beta-D-glucosyl-R 3-beta-galactosyltransferase
   D-Galactosyl-1,4-beta-D-glucosyl-R + UDP-D-galactose(2-) <-> D-Galactosyl-1,3-beta-D-galactosyl-1,4-beta-D-glucosyl-R + H+ + UDP  (cytosol)
   Genes: A17M_RS23000 or WP_000139678.1